One subsystem of Lactobacillus oeni DSM 19972 (Tjmoutinho/Lactobacillus), a genome-scale metabolic model of Liquorilactobacillus oeni DSM 19972: 6 reactions and 2 genes.
The model file names no subsystems; reactions are grouped by the subsystem or pathway that their identifiers have in BiGG, VMH, KEGG or MetaCyc, so a group may be only a fragment of its pathway.

1. chenodeoxycholoyltaurine amidohydrolase, EC 3.5.1.24, 3.5.1.74
   H2O + Taurochenodeoxycholate ⇌ Taurine + Chenodiol  (cytosol)
   Genes: 1423777_._3_._peg_._1472

2. Taurocholate amidohydrolase, EC 3.5.1.24
   H2O + Taurocholate ⇌ Taurine + Cholate  (cytosol)
   Genes: 1423777_._3_._peg_._1472

3. Glycocholate amidohydrolase, EC 3.5.1.24
   H2O + Glycocholate ⇌ Glycine + Cholate  (cytosol)
   Genes: 1423777_._3_._peg_._1472

4. Glycochenodeoxycholate amidohydrolase, EC 3.5.1.24
   H2O + Glycochenodeoxycholate ⇌ Glycine + Chenodiol  (cytosol)
   Genes: 1423777_._3_._peg_._1472

5. 3alpha,7alpha,12alpha-trihydroxy-5beta-cholanoyl-CoA:propanoyl-CoA C-acyltransferase, EC 2.3.1.176
   Propionyl-CoA + Choloyl-CoA ⇌ CoA + 3alpha,7alpha,12alpha-Trihydroxy-5beta-24-oxocholestanoyl-CoA  (cytosol)
   Genes: 1423777_._3_._peg_._1598

6. Propanoyl-CoA:acetyl-CoA C-acyltransferase, EC 2.3.1.176
   Propionyl-CoA + Chenodeoxycholoyl-CoA ⇌ CoA + 3alpha,7alpha-Dihydroxy-5beta-24-oxocholestanoyl-CoA  (cytosol)
   Genes: 1423777_._3_._peg_._1598

Subsystem: Primary bile acid biosynthesis